NAD metabolism in Pediococcus acidilactici DSM 20284
Subsystem of AGORA 1.03 Pediococcus acidilactici DSM 20284, a genome-scale metabolic model of Pediococcus acidilactici DSM 20284. It holds 9 reactions and 6 genes.

reaction | equation | compartment | EC | gene rule | PMID
NAD Kinase | ATP + Nicotinamide adenine dinucleotide → ADP + proton + Nicotinamide adenine dinucleotide phosphate | cytosol | 2.7.1.23 | 862514.3.peg.638 | -
NAD kinase (dTTP) | dTTP + Nicotinamide adenine dinucleotide → dTDP + proton + Nicotinamide adenine dinucleotide phosphate | cytosol | 2.7.1.23 | 862514.3.peg.638 | -
Purine-Nucleoside Phosphorylase | hydrogenphosphate + N-Ribosylnicotinamide ⇌ proton + Nicotinamide + alpha-D-Ribose 1-phosphate | cytosol | 2.4.2, 2.4.2.1 | 862514.3.peg.1474 | -
nicotinamidase | Water + Nicotinamide → Nicotinate + Ammonium | cytosol | 3.5.1.19 | 862514.3.peg.666 | -
NAPRTase | proton + Nicotinate + 5-Phospho-alpha-D-ribose 1-diphosphate → Nicotinate D-ribonucleotide + Diphosphate | cytosol | 2.4.2.11 | 862514.3.peg.962 | -
Nicotinate-Nucleotide Adenylyltransferase | ATP + proton + Nicotinate D-ribonucleotide → Deamino-NAD+ + Diphosphate | cytosol | 2.7.7.1, 2.7.7.18 | 862514.3.peg.150 | -
NAD synthase (nh3) | ATP + Deamino-NAD+ + Ammonium → AMP + proton + Nicotinamide adenine dinucleotide + Diphosphate | cytosol | 6.3.1.5, 6.3.5.1 | 862514.3.peg.961 | -
NAD Synthase (Glutamine-Hydrolysing) | ATP + Deamino-NAD+ + L-glutamine + Water → AMP + L-glutamate(1-) + proton + Nicotinamide adenine dinucleotide + Diphosphate | cytosol | 6.3.5.1 | - | -
nucleotide phosphatase | proton + Nicotinate + alpha-D-Ribose 1-phosphate ⇌ Nicotinate D-ribonucleoside + hydrogenphosphate | cytosol | 2.4.2.1 | 862514.3.peg.1474 | -

Genes: 862514.3.peg.638, 862514.3.peg.961, 862514.3.peg.962, 862514.3.peg.666, 862514.3.peg.150, 862514.3.peg.1474